One subsystem of B_wexlerae (DriesClose/Validation-PaRMMoSaHN), a genome-scale metabolic model of an organism or community that the file does not name: 34 reactions and 6 genes.

- H2O + NAD -> 2 H+ + AMP + Nicotinamide ribonucleotide in the cytosol. NAD+ phosphohydrolase (EC 3.6.1.23, 3.6.1.9, 3.6.1.19), encoded by KMAKEL_02120. KEGG R00103; MetaNetX MNXR101861.
- ATP + 2'-Deoxy-5-hydroxymethylcytidine-5'-diphosphate <-> ADP + 2'-Deoxy-5-hydroxymethylcytidine-5'-triphosphate in the cytosol. ATP:2'-deoxy-5-hydroxymethylcytidine-5'-diphosphate phosphotransferase (EC 2.7.4.6), encoded by KMAKEL_14685. KEGG R00139; MetaNetX MNXR106405.
- ATP + UDP <-> ADP + UTP in the cytosol. ATP:UDP phosphotransferase (EC 2.7.4.6), encoded by KMAKEL_14685. KEGG R00156; MetaNetX MNXR101935.
- H2O + UTP -> PPi + 2 H+ + UMP in the cytosol. Uridine triphosphate pyrophosphohydrolase (EC 3.6.1.23, 3.6.1.9, 3.6.1.19), encoded by KMAKEL_02120. KEGG R00662; MetaNetX MNXR102055.
- H+ + Formate + UTP -> H2O + CO2 + dUTP in the cytosol. Anaerobic Uridine desoxribonucleotide-triphosphate reductase (EC 1.1.98.6), encoded by KMAKEL_12650 or KMAKEL_12755.
- H2O + dUTP -> PPi + 2 H+ + dUMP in the cytosol. dUTP nucleotidohydrolase (EC 3.6.1.23, 3.6.1.9, 3.6.1.19), encoded by KMAKEL_02120. KEGG R02100; MetaNetX MNXR97822.
- 5-10-Methylenetetrahydrofolate + dUMP -> Dihydrofolate + dTMP in the cytosol. 5,10-Methylenetetrahydrofolate:dUMP C-methyltransferase (EC 2.1.1.45), encoded by KMAKEL_03085. KEGG R02101; MetaNetX MNXR104889.
- H+ + ATP + dTMP <-> ADP + dTDP in the cytosol. ATP:dTMP phosphotransferase (EC 2.7.4.13, 2.7.4.12), encoded by KMAKEL_00245. KEGG R02094; MetaNetX MNXR97804.
- ATP + dTDP <-> ADP + TTP in the cytosol. ATP:dTDP phosphotransferase (EC 2.7.4.6), encoded by KMAKEL_14685. KEGG R02093; MetaNetX MNXR101937.
- 5-10-Methylenetetrahydrofolate + dUMP + FMNH2 <-> H+ + FMN + Tetrahydrofolate + dTMP in the cytosol. TMDSf (EC 2.1.1.45), encoded by KMAKEL_03085.
- ATP + dUDP <-> ADP + dUTP in the cytosol. ATP:dUDP phosphotransferase (EC 2.7.4.6), encoded by KMAKEL_14685. KEGG R02331; MetaNetX MNXR101938.
- H2O + FAD -> 2 H+ + AMP + FMN in the cytosol. FAD nucleotidohydrolase (EC 3.6.1.23, 3.6.1.9, 3.6.1.19), encoded by KMAKEL_02120. KEGG R00160; MetaNetX MNXR99209.
- H2O + UDP-glucose -> 2 H+ + UMP + Glucose-1-phosphate in the cytosol. UDP-glucose glucophosphohydrolase (EC 3.6.1.23, 3.6.1.9, 3.6.1.19), encoded by KMAKEL_02120. MetaNetX MNXR105070.
- ATP + GDP <-> ADP + GTP in the cytosol. ATP:GDP phosphotransferase (EC 2.7.4.6), encoded by KMAKEL_14685. KEGG R00330; MetaNetX MNXR96119.
- ATP + NDP <-> ADP + NTP in the cytosol. ATP:nucleoside-diphosphate phosphotransferase (EC 2.7.4.6), encoded by KMAKEL_14685. KEGG R00331; MetaNetX MNXR106478.
- H2O + GTP -> PPi + 2 H+ + GMP in the cytosol. GTP diphosphohydrolase (diphosphate-forming) (EC 3.6.1.23, 3.6.1.9, 3.6.1.19), encoded by KMAKEL_02120. KEGG R00426; MetaNetX MNXR102052.
- H2O + 3-phosphoadenylylsulfate -> 2 H+ + Adenosine 3-5-bisphosphate + Sulfate in the cytosol. 3'-phosphoadenylyl-sulfate sulfohydrolase (EC 3.6.1.23, 3.6.1.9, 3.6.1.19), encoded by KMAKEL_02120. KEGG R00507; MetaNetX MNXR102378.
- ATP + CDP <-> ADP + CTP in the cytosol. ATP:CDP phosphotransferase (EC 2.7.4.6), encoded by KMAKEL_14685. KEGG R00570; MetaNetX MNXR101936.
- H+ + Formate + CTP -> H2O + CO2 + dCTP in the cytosol. Anaerobic Cytosine desoxribonucleotide-triphosphate reductase (EC 1.1.98.6), encoded by KMAKEL_12650 or KMAKEL_12755.
- ATP + dCDP <-> ADP + dCTP in the cytosol. ATP:dCDP phosphotransferase (EC 2.7.4.6), encoded by KMAKEL_14685. KEGG R02326; MetaNetX MNXR101939.
- ATP + IDP <-> ADP + ITP in the cytosol. ATP:IDP phosphotransferase (EC 2.7.4.6), encoded by KMAKEL_14685. KEGG R00722; MetaNetX MNXR101941.
- H2O + ITP -> PPi + 2 H+ + IMP in the cytosol. Inosine 5'-triphosphate pyrophosphohydrolase (EC 3.6.1.23, 3.6.1.9, 3.6.1.19), encoded by KMAKEL_02120. KEGG R00720; MetaNetX MNXR102056.
- ATP + dADP <-> ADP + dATP in the cytosol. ATP:dADP phosphotransferase (EC 2.7.4.6), encoded by KMAKEL_14685. KEGG R01137; MetaNetX MNXR101940.
- ATP + dGDP <-> ADP + dGTP in the cytosol. ATP:dGDP phosphotransferase (EC 2.7.4.6), encoded by KMAKEL_14685. KEGG R01857; MetaNetX MNXR96118.
- H2O + dGTP -> PPi + 2 H+ + dGMP in the cytosol. 2'-Deoxyguanosine 5'-triphosphate diphosphohydrolase (EC 3.6.1.23, 3.6.1.9, 3.6.1.19), encoded by KMAKEL_02120. KEGG R01855; MetaNetX MNXR102049.
- H2O + XTP -> PPi + 2 H+ + XMP in the cytosol. XTP pyrophosphohydrolase (EC 3.6.1.23, 3.6.1.9, 3.6.1.19), encoded by KMAKEL_02120. KEGG R02720; MetaNetX MNXR102051.
- H2O + Deamido-NAD -> 2 H+ + AMP + Nicotinate ribonucleotide in the cytosol. Deamino-NAD+ nucleotidohydrolase (EC 3.6.1.23, 3.6.1.9, 3.6.1.19), encoded by KMAKEL_02120. KEGG R03004; MetaNetX MNXR97624.
- H2O + Dephospho-CoA -> 2 H+ + AMP + Phosphopantetheine in the cytosol. Dephospho-CoA nucleotidohydrolase (EC 3.6.1.23, 3.6.1.9, 3.6.1.19), encoded by KMAKEL_02120. KEGG R03036; MetaNetX MNXR97763.
- ATP + dIDP <-> ADP + dITP in the cytosol. ATP:dIDP phosphotransferase (EC 2.7.4.6), encoded by KMAKEL_14685. KEGG R03530; MetaNetX MNXR101934.
- H2O + dITP -> PPi + 2 H+ + dIMP in the cytosol. 2'-Deoxyinosine-5'-triphosphate pyrophosphohydrolase (EC 3.6.1.23, 3.6.1.9, 3.6.1.19), encoded by KMAKEL_02120. KEGG R03531; MetaNetX MNXR102050.
- H2O + Dinucleotide -> 2 Mononucleotide in the cytosol. Dinucleotide nucleotidohydrolase (EC 3.6.1.23, 3.6.1.9, 3.6.1.19), encoded by KMAKEL_02120. KEGG R00056; MetaNetX MNXR106363.
- H2O + 6-Thioinosine-5'-triphosphate -> PPi + H+ + 6-Thioinosine 5'-monophosphate in the cytosol. inosine triphosphate pyrophosphatase (EC 3.6.1.23, 3.6.1.9, 3.6.1.19), encoded by KMAKEL_02120. KEGG R08243; MetaNetX MNXR111800.
- H+ + ATP + Formate -> H2O + CO2 + dATP in the cytosol. Anaerobic Adenosine desoxribonucleotide-triphosphate reductase (EC 1.1.98.6), encoded by KMAKEL_12650 or KMAKEL_12755.
- H+ + Formate + GTP -> H2O + CO2 + dGTP in the cytosol. Anaerobic Guanine desoxribonucleotide-triphosphate reductase (EC 1.1.98.6), encoded by KMAKEL_12650 or KMAKEL_12755.

Subsystem: pyrimidine deoxyribonucleotides de novo biosynthesis II